Taurine and hypotaurine metabolism in Acinetobacter baumannii (strain ACICU)
Subsystem of Path2Models BMID000000140255, a genome-scale metabolic model of Acinetobacter baumannii (strain ACICU). It holds 6 reactions and 13 genes.
The model assigns no subsystems; reactions are grouped by the KEGG pathway of their KEGG reaction, so a group may be only a fragment of its pathway. Arrows are two-way because the pipeline did not curate directions.

1. L-glutamate:NAD+ oxidoreductase (deaminating) (MNXR32818_i), EC 1.4.1.2, 1.4.1.3, 1.4.1.4
   H2O + NAD(+) + L-glutamate <-> H(+) + NADH(2-) + NH4(+) + 2-oxoglutarate  (intracellular)
   Genes: ACICU_03335 or ACICU_00988 or ACICU_02786 or ACICU_03385 or ACICU_03386

2. Taurine, 2-oxoglutarate:O2 oxidoreductase (sulfite-forming) (MNXR4987_i), EC 1.14.11.17
   CO(2) + ammonioacetaldehyde + succinate(2-) + HSO(3)(-) <-> 2-oxoglutarate + taurine + dioxygen  (intracellular)
   Genes: ACICU_01484 or MetaCyc_GI27_1521_MONOMER

3. (5-L-glutamyl)-peptide:taurine 5-glutamyltransferase (MNXR59275_i), EC 2.3.2.2
   taurine + (5-L-Glutamyl)-peptide <-> a peptide + 5-Glutamyl-taurine  (intracellular)
   Genes: ACICU_00861

4. L-Alanine:NAD+ oxidoreductase (deaminating) (MNXR621_i), EC 1.4.1.1
   H2O + L-alanine zwitterion + NAD(+) <-> H(+) + NADH(2-) + NH4(+) + pyruvate  (intracellular)
   Genes: ACICU_01506

5. acetyl-CoA:phosphate acetyltransferase (MNXR4502_i), EC 2.3.1.8
   CoA + acetyl phosphate(2-) <-> acetyl-CoA(4-) + phosphate  (intracellular)
   Genes: ACICU_00492 or MetaCyc_GI27_513_MONOMER

6. ATP:acetate phosphotransferase (MNXR390_i), EC 2.7.2.1, 2.7.2.15
   acetyl phosphate(2-) + ADP <-> acetate + ATP  (intracellular)
   Genes: ACICU_00493 or MetaCyc_GI27_514_MONOMER

Genes: ACICU_03335, ACICU_00988, ACICU_02786, ACICU_03385, ACICU_03386, ACICU_01484, MetaCyc_GI27_1521_MONOMER, ACICU_00492, MetaCyc_GI27_513_MONOMER, ACICU_00861, ACICU_00493, MetaCyc_GI27_514_MONOMER, ACICU_01506